# Microbial metabolism in diverse environments - Nocardiopsis changdeensis (part 2 of 2)
KEGG pathway ncg01120
Organism: Nocardiopsis changdeensis (Prokaryotes > Bacteria > Actinomycetota > Nocardiopsis)
The steps and any description are KEGG's general ones. This genome's genes are matched to them by orthology.
Only part of this genome's gene assignments is listed here.

## Further reactions
- (S)-3-Hydroxybutanoyl-CoA <=> Acetoacetyl-CoA. (S)-3-Hydroxybutanoyl-CoA + NADP+ <=> Acetoacetyl-CoA + NADPH + H+ (R01976, EC 1.1.1.157). Catalysed by 3-hydroxybutyryl-CoA dehydrogenase: KGD84_13630, KGD84_25725.
- Oxaloacetate <=> Phosphoenolpyruvate. GTP + Oxaloacetate <=> GDP + Phosphoenolpyruvate + CO2 (R00431, EC 4.1.1.32). Catalysed by phosphoenolpyruvate carboxykinase (GTP): KGD84_03970.
- Oxaloacetate <=> Phosphoenolpyruvate. ITP + Oxaloacetate <=> IDP + Phosphoenolpyruvate + CO2 (R00726, EC 4.1.1.32). Catalysed by phosphoenolpyruvate carboxykinase (GTP): KGD84_03970.
- Adipate semialdehyde <=> Adipate. Adipate semialdehyde + NADP+ + H2O <=> Adipate + NADPH + H+ (R05099, EC 1.2.1.4). Catalysed by NADP-dependent aldehyde dehydrogenase: KGD84_00590.
- L-Glutamate <=> L-Glutamine. 2 L-Glutamate + NADP+ <=> L-Glutamine + 2-Oxoglutarate + NADPH + H+ (R00114, EC 1.4.1.13). Catalysed by glutamate synthase (NADPH) large chain: gltB; glutamate synthase (NADPH) small chain: KGD84_22675.
- L-Glutamate <=> 2-Oxoglutarate. L-Glutamate + NAD+ + H2O <=> 2-Oxoglutarate + Ammonia + NADH + H+ (R00243, EC 1.4.1.2). Catalysed by glutamate dehydrogenase: KGD84_05875.
- 2-Oxoglutarate <=> Succinyl-CoA. 2-Oxoglutarate + CoA + NAD+ <=> Succinyl-CoA + CO2 + NADH + H+ (R08549, EC 1.2.1.105). Catalysed by dihydrolipoyl dehydrogenase: lpdA; multifunctional 2-oxoglutarate metabolism enzyme: KGD84_06125.
- 4-Aminobutanoate <=> Succinate semialdehyde. 4-Aminobutanoate + 2-Oxoglutarate <=> Succinate semialdehyde + L-Glutamate (R01648, EC 2.6.1.19). Catalysed by 4-aminobutyrate aminotransferase: KGD84_06190, KGD84_31085; 4-aminobutyrate aminotransferase / (S)-3-amino-2-methylpropionate transaminase / 5-aminovalerate transaminase: gabT.
- L-Glutamate <=> L-Glutamyl-tRNA(Glu). tRNA(Glu) + L-Glutamate + ATP <=> L-Glutamyl-tRNA(Glu) + Diphosphate + AMP (R05578, EC 6.1.1.17). Catalysed by glutamyl-tRNA synthetase: KGD84_26635.
- L-Glutamyl-tRNA(Glu) <=> (S)-4-Amino-5-oxopentanoate. L-Glutamyl-tRNA(Glu) + NADPH + H+ <=> (S)-4-Amino-5-oxopentanoate + tRNA(Glu) + NADP+ (R04109, EC 1.2.1.70). Catalysed by glutamyl-tRNA reductase: KGD84_02710.
- (S)-4-Amino-5-oxopentanoate <=> 5-Aminolevulinate. 5-Aminolevulinate <=> (S)-4-Amino-5-oxopentanoate (R02272, EC 5.4.3.8). Catalysed by glutamate-1-semialdehyde 2,1-aminomutase: hemL (KGD84_02860), KGD84_06435.
- 5-Aminolevulinate <=> Porphobilinogen. 2 5-Aminolevulinate <=> Porphobilinogen + 2 H2O (R00036, EC 4.2.1.24). Catalysed by porphobilinogen synthase: hemB (KGD84_02725).
- Porphobilinogen <=> Hydroxymethylbilane. 4 Porphobilinogen + H2O <=> Hydroxymethylbilane + 4 Ammonia (R00084, EC 2.5.1.61). Catalysed by hydroxymethylbilane synthase: hemC (KGD84_02715).
- Hydroxymethylbilane <=> Uroporphyrinogen III. Hydroxymethylbilane <=> Uroporphyrinogen III + H2O (R03165, EC 4.2.1.75). Catalysed by uroporphyrinogen-III synthase: KGD84_15245; uroporphyrinogen III methyltransferase / synthase: KGD84_02720.
- Uroporphyrinogen III <=> Precorrin 2. 2 S-Adenosyl-L-methionine + Uroporphyrinogen III <=> 2 S-Adenosyl-L-homocysteine + Precorrin 2 (R03194, EC 2.1.1.107). Catalysed by uroporphyrin-III C-methyltransferase / precorrin-2 dehydrogenase / sirohydrochlorin ferrochelatase: cobA (KGD84_07760); uroporphyrinogen III methyltransferase / synthase: KGD84_02720.
- Precorrin 2 <=> Sirohydrochlorin. Precorrin 2 + NAD+ <=> Sirohydrochlorin + NADH + H+ (R03947, EC 1.3.1.76). Catalysed by uroporphyrin-III C-methyltransferase / precorrin-2 dehydrogenase / sirohydrochlorin ferrochelatase: cobA.
- Isocitrate <=> Glyoxylate. Isocitrate <=> Succinate + Glyoxylate (R00479, EC 4.1.3.1). Catalysed by isocitrate/methylisocitrate lyase: aceA (KGD84_21405).
- 3-Phospho-D-glycerate <=> 3-Phosphonooxypyruvate. 3-Phospho-D-glycerate + NAD+ <=> 3-Phosphonooxypyruvate + NADH + H+ (R01513, EC 1.1.1.95). Catalysed by D-3-phosphoglycerate dehydrogenase / 2-oxoglutarate reductase: serA (KGD84_26710).
- D-Fructose 6-phosphate <=> D-Erythrose 4-phosphate. D-Fructose 6-phosphate + Orthophosphate <=> Acetyl phosphate + D-Erythrose 4-phosphate + H2O (R00761, EC 4.1.2.22). Catalysed by xylulose-5-phosphate/fructose-6-phosphate phosphoketolase: KGD84_15355.
- D-Fructose 6-phosphate <=> D-Fructose 1,6-bisphosphate. Diphosphate + D-Fructose 6-phosphate <=> Orthophosphate + D-Fructose 1,6-bisphosphate (R00764, EC 2.7.1.90). Catalysed by ATP-dependent phosphofructokinase / diphosphate-dependent phosphofructokinase: KGD84_09570.
- D-Ribose 5-phosphate <=> 5-Phospho-alpha-D-ribose 1-diphosphate. ATP + D-Ribose 5-phosphate <=> AMP + 5-Phospho-alpha-D-ribose 1-diphosphate (R01049, EC 2.7.6.1). Catalysed by ribose-phosphate pyrophosphokinase: KGD84_04605, KGD84_19735.
- L-Serine <=> 5,10-Methylenetetrahydromethanopterin. L-Serine + 5,6,7,8-Tetrahydromethanopterin <=> 5,10-Methylenetetrahydromethanopterin + Glycine + H2O (R09099, EC 2.1.2.1). Catalysed by glycine hydroxymethyltransferase: KGD84_25320.
- 2-Phospho-D-glycerate <=> 3-Phospho-D-glycerate (R01518, EC 5.4.2.11). Catalysed by 2,3-bisphosphoglycerate-dependent phosphoglycerate mutase: KGD84_02970.
- alpha-D-Glucose 6-phosphate <=> beta-D-Fructose 6-phosphate (R02740, EC 5.3.1.9). Catalysed by glucose-6-phosphate isomerase: pgi.
- Homogentisate <=> 4-Maleylacetoacetate. Homogentisate + Oxygen <=> 4-Maleylacetoacetate (R02519, EC 1.13.11.5). Catalysed by homogentisate 1,2-dioxygenase: KGD84_14565.
- 3,4-Dihydroxybenzoate <=> 3-Carboxy-cis,cis-muconate. 3,4-Dihydroxybenzoate + Oxygen <=> 3-Carboxy-cis,cis-muconate (R01631, EC 1.13.11.3). Catalysed by protocatechuate 3,4-dioxygenase, alpha subunit: pcaG (KGD84_19535); protocatechuate 3,4-dioxygenase, beta subunit: pcaH (KGD84_19530).
- 4-Hydroxybenzoate <=> 3,4-Dihydroxybenzoate. 4-Hydroxybenzoate + Oxygen + NADPH + H+ <=> 3,4-Dihydroxybenzoate + NADP+ + H2O (R01298, EC 1.14.13.2). Catalysed by p-hydroxybenzoate 3-monooxygenase: KGD84_19520.
- 2,3-Dihydroxytoluene <=> 2-Hydroxy-6-keto-2,4-heptadienoate. 2,3-Dihydroxytoluene + Oxygen <=> 2-Hydroxy-6-keto-2,4-heptadienoate (R04089, EC 1.13.11.2). Catalysed by catechol 2,3-dioxygenase: KGD84_19450.
- S-(Hydroxymethyl)glutathione <=> S-Formylglutathione. S-(Hydroxymethyl)glutathione + NAD+ <=> S-Formylglutathione + NADH + H+ (R06983, EC 1.1.1.284). Catalysed by S-(hydroxymethyl)glutathione dehydrogenase / alcohol dehydrogenase: KGD84_07335, KGD84_16565.
- 3-Hydroxybenzaldehyde <=> 3-Hydroxybenzoate. 3-Hydroxybenzaldehyde + NAD+ + H2O <=> 3-Hydroxybenzoate + NADH + H+ (R07667, EC 1.2.1.28). Catalysed by benzaldehyde dehydrogenase (NAD): KGD84_18200.
- 4-Hydroxybenzaldehyde <=> 4-Hydroxybenzoate. 4-Hydroxybenzaldehyde + NAD+ + H2O <=> 4-Hydroxybenzoate + NADH + H+ (R01293, EC 1.2.1.28). Catalysed by benzaldehyde dehydrogenase (NAD): KGD84_18200.
- D-Gluconic acid <=> 6-Phospho-D-gluconate. ATP + D-Gluconic acid <=> ADP + 6-Phospho-D-gluconate (R01737, EC 2.7.1.12). Catalysed by gluconokinase: KGD84_06310.
- L-Aspartate 4-semialdehyde <=> (2S,4S)-4-Hydroxy-2,3,4,5-tetrahydrodipicolinate. L-Aspartate 4-semialdehyde + Pyruvate <=> (2S,4S)-4-Hydroxy-2,3,4,5-tetrahydrodipicolinate + H2O (R10147, EC 4.3.3.7). Catalysed by 4-hydroxy-tetrahydrodipicolinate synthase: KGD84_19725, KGD84_20020, dapA (KGD84_24120).
- L-2,4-Diaminobutanoate <=> 1,3-Diaminopropane. L-2,4-Diaminobutanoate <=> 1,3-Diaminopropane + CO2 (R07650, EC 4.1.1.86). Catalysed by L-2,4-diaminobutyrate decarboxylase: KGD84_12345.
- Ectoine <=> 5-Hydroxyectoine. Ectoine + 2-Oxoglutarate + Oxygen <=> 5-Hydroxyectoine + Succinate + CO2 (R08050, EC 1.14.11.55). Catalysed by ectoine hydroxylase: thpD (KGD84_11965), KGD84_26990.
- 3-Oxopimeloyl-CoA <=> Glutaryl-CoA. 3-Oxopimeloyl-CoA + CoA <=> Glutaryl-CoA + Acetyl-CoA (R05586, EC 2.3.1.16). Catalysed by acetyl-CoA acyltransferase: KGD84_03875, KGD84_11215, KGD84_13135.
- Xanthine <=> Urate. Xanthine + NAD+ + H2O <=> Urate + NADH + H+ (R02103, EC 1.17.1.4). Catalysed by xanthine dehydrogenase YagR molybdenum-binding subunit: KGD84_14435, KGD84_20780; xanthine dehydrogenase YagS FAD-binding subunit: KGD84_14430, KGD84_16490, KGD84_20785; xanthine dehydrogenase YagT iron-sulfur-binding subunit: KGD84_20790.
- Urate <=> 5-Hydroxyisourate. Urate + Oxygen + H2O <=> 5-Hydroxyisourate + Hydrogen peroxide (R02106, EC 1.7.3.3). Catalysed by urate oxidase: pucL (KGD84_23775).
- 5-Hydroxyisourate <=> 5-Hydroxy-2-oxo-4-ureido-2,5-dihydro-1H-imidazole-5-carboxylate. 5-Hydroxyisourate + H2O <=> 5-Hydroxy-2-oxo-4-ureido-2,5-dihydro-1H-imidazole-5-carboxylate (R06601, EC 3.5.2.17). Catalysed by 5-hydroxyisourate hydrolase: uraH (KGD84_23770).
- 5-Hydroxy-2-oxo-4-ureido-2,5-dihydro-1H-imidazole-5-carboxylate <=> (S)-Allantoin. 5-Hydroxy-2-oxo-4-ureido-2,5-dihydro-1H-imidazole-5-carboxylate <=> (S)-Allantoin + CO2 (R06604, EC 4.1.1.97). Catalysed by 2-oxo-4-hydroxy-4-carboxy-5-ureidoimidazoline decarboxylase: uraD (KGD84_23765).
- (S)-Allantoin <=> Allantoate. (S)-Allantoin + H2O <=> Allantoate (R02425, EC 3.5.2.5). Catalysed by allantoinase: allB (KGD84_23795), KGD84_24240.
- Allantoate <=> (S)-Ureidoglycolate + Urea. Allantoate + H2O <=> (S)-Ureidoglycolate + Urea (R02422, EC 3.5.3.4). Catalysed by allantoicase: alc (KGD84_23790).
- Ammonia <=> L-Glutamine. ATP + L-Glutamate + Ammonia <=> ADP + Orthophosphate + L-Glutamine (R00253, EC 6.3.1.2). Catalysed by glutamine synthetase: KGD84_09215, glnA (KGD84_09285), KGD84_12320.
- 1,3,7-Trimethyluric acid <=> 3,6,8-Trimethylallantoin. 1,3,7-Trimethyluric acid + Oxygen + 2 H2O <=> 3,6,8-Trimethylallantoin + CO2 + Hydrogen peroxide (R07981, EC 1.7.3.3). Catalysed by urate oxidase: pucL.
- Acrylic acid <=> Propenoyl-CoA. Acetyl-CoA + Acrylic acid <=> Acetate + Propenoyl-CoA (R05509, EC 2.8.3.12). Catalysed by glutaconate CoA-transferase, subunit A: KGD84_18215; glutaconate CoA-transferase, subunit B: KGD84_18210.
- Acrylic acid <=> Acrylamide. Acrylic acid + Ammonia <=> Acrylamide + H2O (R05551, EC 3.5.1.4). Catalysed by amidase: KGD84_00315, KGD84_07835, KGD84_15400.
- 3'-Phosphoadenylyl sulfate <=> Adenylyl sulfate. 3'-Phosphoadenylyl sulfate + H2O <=> Adenylyl sulfate + Orthophosphate (R00508, EC 3.1.3.7). Catalysed by 3'(2'), 5'-bisphosphate nucleotidase: KGD84_04635, KGD84_08560.
- O-Succinyl-L-homoserine + Hydrogen sulfide <=> L-Homocysteine + Succinate (R01288, EC 2.5.1.48). Catalysed by cystathionine gamma-synthase: KGD84_27325.
- Thiosulfate <=> Sulfite. Thiosulfate + Cyanide ion <=> Sulfite + Thiocyanate (R01931, EC 2.8.1.1). Catalysed by thiosulfate/3-mercaptopyruvate sulfurtransferase: KGD84_02905, KGD84_27825.
- Parapyruvate <=> Pyruvate. Parapyruvate <=> 2 Pyruvate (R00008, EC 4.1.3.17). Catalysed by 4-hydroxy-4-methyl-2-oxoglutarate aldolase: KGD84_21430.
- D-Glucose 1-phosphate <=> UDP-glucose. UTP + D-Glucose 1-phosphate <=> Diphosphate + UDP-glucose (R00289, EC 2.7.7.9). Catalysed by UTP--glucose-1-phosphate uridylyltransferase: galU (KGD84_04200).
- UDP-glucose <=> UDP-glucuronate. UDP-glucose + H2O + 2 NAD+ <=> UDP-glucuronate + 2 NADH + 2 H+ (R00286, EC 1.1.1.22). Catalysed by UDPglucose 6-dehydrogenase: KGD84_05105.
- 4-Carboxy-4-hydroxy-2-oxoadipate <=> Pyruvate + Oxaloacetate. 4-Carboxy-4-hydroxy-2-oxoadipate <=> Oxaloacetate + Pyruvate (R00350, EC 4.1.3.17). Catalysed by 4-hydroxy-4-methyl-2-oxoglutarate aldolase: KGD84_21430.
- O-Phospho-L-serine <=> L-Serine. O-Phospho-L-serine + H2O <=> L-Serine + Orthophosphate (R00582, EC 3.1.3.3). Catalysed by phosphoserine phosphatase: serB (KGD84_00535).
- Ethanol <=> Acetaldehyde. Ethanol + NADP+ <=> Acetaldehyde + NADPH + H+ (R00746, EC 1.1.1.2). Catalysed by alcohol dehydrogenase (NADP+): KGD84_18360, KGD84_18725.
- Ethanol <=> Acetaldehyde. Ethanol + NAD+ <=> Acetaldehyde + NADH + H+ (R00754, EC 1.1.1.1). Catalysed by S-(hydroxymethyl)glutathione dehydrogenase / alcohol dehydrogenase: KGD84_07335, KGD84_16565; alcohol dehydrogenase, propanol-preferring: KGD84_19300, KGD84_22055.
- D-Fructose 1-phosphate <=> Glycerone phosphate. D-Fructose 1-phosphate <=> Glycerone phosphate + D-Glyceraldehyde (R02568, EC 4.1.2.13). Catalysed by fructose-bisphosphate aldolase, class II: fbaA.
- alpha-D-Glucose <=> beta-D-Glucose (R01602, EC 5.1.3.3). Catalysed by aldose 1-epimerase: KGD84_23130.
- beta-D-Glucose <=> beta-D-Glucose 6-phosphate. ATP + beta-D-Glucose <=> ADP + beta-D-Glucose 6-phosphate (R01600, EC 2.7.1.2). Catalysed by glucokinase: KGD84_09525, KGD84_27980.
- beta-D-Glucose <=> beta-D-Glucose 6-phosphate. Polyphosphate + beta-D-Glucose <=> Polyphosphate + beta-D-Glucose 6-phosphate (R02187, EC 2.7.1.63). Catalysed by polyphosphate glucokinase: KGD84_21035.
- alpha-D-Glucose <=> alpha-D-Glucose 6-phosphate. ATP + alpha-D-Glucose <=> ADP + alpha-D-Glucose 6-phosphate (R01786, EC 2.7.1.2). Catalysed by glucokinase: KGD84_09525, KGD84_27980.
- alpha-D-Glucose <=> alpha-D-Glucose 6-phosphate. Polyphosphate + alpha-D-Glucose <=> Polyphosphate + alpha-D-Glucose 6-phosphate (R02189, EC 2.7.1.63). Catalysed by polyphosphate glucokinase: KGD84_21035.
- myo-Inositol <=> 2,4,6/3,5-Pentahydroxycyclohexanone. myo-Inositol + NAD+ <=> 2,4,6/3,5-Pentahydroxycyclohexanone + NADH + H+ (R01183, EC 1.1.1.18). Catalysed by myo-inositol 2-dehydrogenase / D-chiro-inositol 1-dehydrogenase: KGD84_18260.
- 2,4,6/3,5-Pentahydroxycyclohexanone <=> 3D-3,5/4-Trihydroxycyclohexane-1,2-dione. 2,4,6/3,5-Pentahydroxycyclohexanone <=> 3D-3,5/4-Trihydroxycyclohexane-1,2-dione + H2O (R02782, EC 4.2.1.44). Catalysed by inosose dehydratase: KGD84_08630, KGD84_18235.
- 3D-3,5/4-Trihydroxycyclohexane-1,2-dione <=> 5-Deoxy-D-glucuronate. 3D-3,5/4-Trihydroxycyclohexane-1,2-dione + H2O <=> 5-Deoxy-D-glucuronate (R08603, EC 3.7.1.22). Catalysed by 3D-(3,5/4)-trihydroxycyclohexane-1,2-dione acylhydrolase (decyclizing): iolD (KGD84_18240).
- 5-Deoxy-D-glucuronate <=> 2-Deoxy-5-keto-D-gluconic acid (R08503, EC 5.3.1.30). Catalysed by 5-deoxy-glucuronate isomerase: iolB (KGD84_18245).
- 2-Deoxy-5-keto-D-gluconic acid <=> 2-Deoxy-5-keto-D-gluconic acid 6-phosphate. 2-Deoxy-5-keto-D-gluconic acid + ATP <=> 2-Deoxy-5-keto-D-gluconic acid 6-phosphate + ADP (R05661, EC 2.7.1.92). Catalysed by 5-dehydro-2-deoxygluconokinase: iolC (KGD84_18255).
- Benzoyl phosphate <=> Benzoate. Benzoyl phosphate + H2O <=> Benzoate + Orthophosphate (R01421, EC 3.6.1.7). Catalysed by acylphosphatase: KGD84_26465.
- Cholesterol <=> Cholest-4-en-3-one. Cholesterol + Oxygen <=> Cholest-4-en-3-one + Hydrogen peroxide (R01459, EC 1.1.3.6). Catalysed by cholesterol oxidase: KGD84_25135.
- Delta4-Dafachronic acid <=> (25S)-3-Oxocholest-4-en-26-oyl-CoA. ATP + Delta4-Dafachronic acid + CoA <=> AMP + Diphosphate + (25S)-3-Oxocholest-4-en-26-oyl-CoA (R10770, EC 6.2.1.42). Catalysed by 3-oxocholest-4-en-26-oate---CoA ligase: KGD84_24340.
- (25R)-3-Oxocholest-4-en-26-oate <=> (25R)-3-Oxocholest-4-en-26-oyl-CoA. (25R)-3-Oxocholest-4-en-26-oate + ATP + CoA <=> (25R)-3-Oxocholest-4-en-26-oyl-CoA + AMP + Diphosphate (R13461, EC 6.2.1.42). Catalysed by 3-oxocholest-4-en-26-oate---CoA ligase: KGD84_24340.
- Pyridoxine <=> Pyridoxal. Pyridoxine + NADP+ <=> Pyridoxal + NADPH + H+ (R01708, EC 1.1.1.65). Catalysed by pyridoxine 4-dehydrogenase: KGD84_16805, KGD84_24795.
- Pyridoxamine <=> Pyridoxal. Pyridoxamine + H2O + Oxygen <=> Pyridoxal + Ammonia + Hydrogen peroxide (R01710, EC 1.4.3.5). Catalysed by pyridoxamine 5'-phosphate oxidase: pdxH (KGD84_03810), KGD84_11320.
- Pyridoxine <=> Pyridoxal. Pyridoxine + Oxygen <=> Pyridoxal + Hydrogen peroxide (R01711, EC 1.4.3.5). Catalysed by pyridoxamine 5'-phosphate oxidase: pdxH, KGD84_11320.
- L-Homoserine <=> O-Phospho-L-homoserine. ATP + L-Homoserine <=> ADP + O-Phospho-L-homoserine (R01771, EC 2.7.1.39). Catalysed by homoserine kinase: KGD84_25870.
- O-Phospho-L-homoserine <=> L-Threonine. O-Phospho-L-homoserine + H2O <=> L-Threonine + Orthophosphate (R01466, EC 4.2.3.1). Catalysed by threonine synthase: KGD84_03510, KGD84_06445, KGD84_25875.
- L-Threonine <=> Glycine. L-Threonine <=> Glycine + Acetaldehyde (R00751, EC 4.1.2.48). Catalysed by threonine aldolase: KGD84_06285.
- L-Homoserine <=> L-Aspartate 4-semialdehyde. L-Homoserine + NAD+ <=> L-Aspartate 4-semialdehyde + NADH + H+ (R01773, EC 1.1.1.3). Catalysed by homoserine dehydrogenase: KGD84_25880.
- L-Homoserine <=> L-Aspartate 4-semialdehyde. L-Homoserine + NADP+ <=> L-Aspartate 4-semialdehyde + NADPH + H+ (R01775, EC 1.1.1.3). Catalysed by homoserine dehydrogenase: KGD84_25880.
- L-Homoserine <=> O-Succinyl-L-homoserine. Succinyl-CoA + L-Homoserine <=> CoA + O-Succinyl-L-homoserine (R01777, EC 2.3.1.46). Catalysed by homoserine O-acetyltransferase/O-succinyltransferase: KGD84_21810.
- Pectate <=> 4-(4-Deoxy-alpha-D-gluc-4-enuronosyl)-D-galacturonate. Pectate <=> 4-(4-Deoxy-alpha-D-gluc-4-enuronosyl)-D-galacturonate + Pectate (R02361, EC 4.2.2.2). Catalysed by pectate lyase: KGD84_21395, KGD84_24835, KGD84_28575.
- L-Rhamnose <=> L-Rhamnulose (R02437, EC 5.3.1.14). Catalysed by L-rhamnose isomerase / sugar isomerase: rhaI (KGD84_18085).
- L-Rhamnulose <=> L-Rhamnulose 1-phosphate. ATP + L-Rhamnulose <=> ADP + L-Rhamnulose 1-phosphate (R03014, EC 2.7.1.5). Catalysed by rhamnulokinase: KGD84_18075.
- N-Succinyl-LL-2,6-diaminoheptanedioate <=> LL-2,6-Diaminoheptanedioate. N-Succinyl-LL-2,6-diaminoheptanedioate + H2O <=> Succinate + LL-2,6-Diaminoheptanedioate (R02734, EC 3.5.1.18). Catalysed by succinyl-diaminopimelate desuccinylase: KGD84_05010.
- LL-2,6-Diaminoheptanedioate <=> meso-2,6-Diaminoheptanedioate (R02735, EC 5.1.1.7). Catalysed by diaminopimelate epimerase: KGD84_23970.
- meso-2,6-Diaminoheptanedioate <=> L-Lysine. meso-2,6-Diaminoheptanedioate <=> L-Lysine + CO2 (R00451, EC 4.1.1.20). Catalysed by diaminopimelate decarboxylase: lysA (KGD84_25885).
- L-Fuculose 1-phosphate <=> (S)-Lactaldehyde + Glycerone phosphate. L-Fuculose 1-phosphate <=> Glycerone phosphate + (S)-Lactaldehyde (R02262, EC 4.1.2.17). Catalysed by L-fuculose-phosphate aldolase: KGD84_01335.
- 2-Carboxy-2,5-dihydro-5-oxofuran-2-acetate <=> 3-Carboxy-cis,cis-muconate (R03307, EC 5.5.1.2). Catalysed by 3-carboxy-cis,cis-muconate cycloisomerase: KGD84_19540.
- 2-Carboxy-2,5-dihydro-5-oxofuran-2-acetate <=> 2-Oxo-2,3-dihydrofuran-5-acetate. 2-Carboxy-2,5-dihydro-5-oxofuran-2-acetate <=> 2-Oxo-2,3-dihydrofuran-5-acetate + CO2 (R03470, EC 4.1.1.44). Catalysed by 3-oxoadipate enol-lactonase / 4-carboxymuconolactone decarboxylase: pcaC.
- D-Allose 6-phosphate <=> D-Allulose 6-phosphate (R09030, EC 5.3.1.6). Catalysed by ribose 5-phosphate isomerase B: KGD84_07875.
- 3-Hydroxy-3-(4-methylpent-3-en-1-yl)glutaryl-CoA <=> 7-Methyl-3-oxo-6-octenoyl-CoA. 3-Hydroxy-3-(4-methylpent-3-en-1-yl)glutaryl-CoA <=> 7-Methyl-3-oxo-6-octenoyl-CoA + Acetate (R08090, EC 4.1.3.4). Catalysed by hydroxymethylglutaryl-CoA lyase: KGD84_22545.
- 7-Methyl-3-oxo-6-octenoyl-CoA <=> 5-Methylhex-4-enoyl-CoA + Acetyl-CoA. 7-Methyl-3-oxo-6-octenoyl-CoA + CoA <=> 5-Methylhex-4-enoyl-CoA + Acetyl-CoA (R08091, EC 2.3.1.16). Catalysed by acetyl-CoA acyltransferase: KGD84_03875, KGD84_11215, KGD84_13135.
- (2E)-5-Methylhexa-2,4-dienoyl-CoA <=> 3-Hydroxy-5-methylhex-4-enoyl-CoA. (2E)-5-Methylhexa-2,4-dienoyl-CoA + H2O <=> 3-Hydroxy-5-methylhex-4-enoyl-CoA (R08093, EC 4.2.1.17). Catalysed by enoyl-CoA hydratase: KGD84_26260.
- 5-Methyl-3-oxo-4-hexenoyl-CoA <=> 3-Methylcrotonyl-CoA. 5-Methyl-3-oxo-4-hexenoyl-CoA + CoA <=> 3-Methylcrotonyl-CoA + Acetyl-CoA (R08095, EC 2.3.1.16). Catalysed by acetyl-CoA acyltransferase: KGD84_03875, KGD84_11215, KGD84_13135.
- O-Phospho-L-serine <=> 3-Phosphonooxypyruvate. O-Phospho-L-serine + 2-Oxoglutarate <=> 3-Phosphonooxypyruvate + L-Glutamate (R04173, EC 2.6.1.52). Catalysed by phosphoserine aminotransferase: KGD84_03800.
- 2,3,4,5-Tetrahydrodipicolinate <=> (2S,4S)-4-Hydroxy-2,3,4,5-tetrahydrodipicolinate. 2,3,4,5-Tetrahydrodipicolinate + NAD+ + H2O <=> (2S,4S)-4-Hydroxy-2,3,4,5-tetrahydrodipicolinate + NADH + H+ (R04198, EC 1.17.1.8). Catalysed by 4-hydroxy-tetrahydrodipicolinate reductase: KGD84_24150.
- 2,3,4,5-Tetrahydrodipicolinate <=> (2S,4S)-4-Hydroxy-2,3,4,5-tetrahydrodipicolinate. 2,3,4,5-Tetrahydrodipicolinate + NADP+ + H2O <=> (2S,4S)-4-Hydroxy-2,3,4,5-tetrahydrodipicolinate + NADPH + H+ (R04199, EC 1.17.1.8). Catalysed by 4-hydroxy-tetrahydrodipicolinate reductase: KGD84_24150.
- Protoanemonin <=> cis-Acetylacrylate. Protoanemonin + H2O <=> cis-Acetylacrylate (R05510, EC 3.1.1.45). Catalysed by carboxymethylenebutenolidase: KGD84_29110.
- 2,3,4,5-Tetrahydrodipicolinate <=> N-Succinyl-2-L-amino-6-oxoheptanedioate. Succinyl-CoA + 2,3,4,5-Tetrahydrodipicolinate + H2O <=> CoA + N-Succinyl-2-L-amino-6-oxoheptanedioate (R04365, EC 2.3.1.117). Catalysed by 2,3,4,5-tetrahydropyridine-2,6-dicarboxylate N-succinyltransferase: KGD84_05005.
- N-Succinyl-LL-2,6-diaminoheptanedioate <=> N-Succinyl-2-L-amino-6-oxoheptanedioate. N-Succinyl-LL-2,6-diaminoheptanedioate + 2-Oxoglutarate <=> N-Succinyl-2-L-amino-6-oxoheptanedioate + L-Glutamate (R04475, EC 2.6.1.17). Catalysed by acetylornithine/N-succinyldiaminopimelate aminotransferase: KGD84_09865; N-succinyldiaminopimelate aminotransferase: KGD84_26310.
- cis-4-Carboxymethylenebut-2-en-4-olide <=> 2-Maleylacetate. cis-4-Carboxymethylenebut-2-en-4-olide + H2O <=> 2-Maleylacetate (R03893, EC 3.1.1.45). Catalysed by carboxymethylenebutenolidase: KGD84_29110.
- 3-Sulfocatechol <=> 2-Hydroxymuconate. 3-Sulfocatechol + Oxygen + H2O <=> 2-Hydroxymuconate + Sulfite (R07795, EC 1.13.11.2). Catalysed by catechol 2,3-dioxygenase: KGD84_19450.
- Parathion <=> Paraoxon. Parathion + [Reduced NADPH---hemoprotein reductase] + Oxygen <=> Paraoxon + [Oxidized NADPH---hemoprotein reductase] + Sulfur + H2O (R05259, EC 1.14.14.1). Catalysed by cytochrome P450 / NADPH-cytochrome P450 reductase: KGD84_16815.
- Chloroacetaldehyde <=> Chloroacetic acid. Chloroacetaldehyde + NAD+ + H2O <=> Chloroacetic acid + NADH + H+ (R05286, EC 1.2.1.3). Catalysed by aldehyde dehydrogenase (NAD+): KGD84_07865, KGD84_08940, KGD84_13225, KGD84_14650.
- Chloroacetic acid <=> Glycolate. Chloroacetic acid + H2O <=> Glycolate + Hydrochloric acid (R05287, EC 3.8.1.2, 3.8.1.3). Catalysed by 2-haloacid dehalogenase: KGD84_14620, KGD84_29180; haloacetate dehalogenase: KGD84_19440.
- trans-3-Chloro-2-propene-1-ol <=> trans-3-Chloroallyl aldehyde. trans-3-Chloro-2-propene-1-ol + NAD+ <=> trans-3-Chloroallyl aldehyde + NADH + H+ (R05233, EC 1.1.1.1). Catalysed by S-(hydroxymethyl)glutathione dehydrogenase / alcohol dehydrogenase: KGD84_07335, KGD84_16565; alcohol dehydrogenase, propanol-preferring: KGD84_19300, KGD84_22055.
- trans-3-Chloroallyl aldehyde <=> trans-3-Chloroacrylic acid. trans-3-Chloroallyl aldehyde + H2O <=> trans-3-Chloroacrylic acid + 2 H+ (R05237, EC 1.2.1.3). Catalysed by aldehyde dehydrogenase (NAD+): KGD84_07865, KGD84_08940, KGD84_13225, KGD84_14650.
- cis-3-Chloro-2-propene-1-ol <=> cis-3-Chloroallyl aldehyde. cis-3-Chloro-2-propene-1-ol + NAD+ <=> cis-3-Chloroallyl aldehyde + NADH + H+ (R05234, EC 1.1.1.1). Catalysed by S-(hydroxymethyl)glutathione dehydrogenase / alcohol dehydrogenase: KGD84_07335, KGD84_16565; alcohol dehydrogenase, propanol-preferring: KGD84_19300, KGD84_22055.
- cis-3-Chloroallyl aldehyde <=> cis-3-Chloroacrylic acid. cis-3-Chloroallyl aldehyde + H2O <=> cis-3-Chloroacrylic acid + 2 H+ (R05238, EC 1.2.1.3). Catalysed by aldehyde dehydrogenase (NAD+): KGD84_07865, KGD84_08940, KGD84_13225, KGD84_14650.
- 3-Vinylcatechol <=> 2-Hydroxy-6-oxoocta-2,4,7-trienoate. 3-Vinylcatechol + Oxygen <=> 2-Hydroxy-6-oxoocta-2,4,7-trienoate (R05404, EC 1.13.11.2). Catalysed by catechol 2,3-dioxygenase: KGD84_19450.
- Benzoylacetyl-CoA <=> Benzoyl-CoA. Benzoylacetyl-CoA + CoA <=> Benzoyl-CoA + Acetyl-CoA (R05506, EC 2.3.1.16). Catalysed by acetyl-CoA acyltransferase: KGD84_03875, KGD84_11215, KGD84_13135.
- 3-(3-Hydroxyphenyl)propanoic acid <=> 3-(2,3-Dihydroxyphenyl)propanoate. 3-(3-Hydroxyphenyl)propanoic acid + Oxygen + NADH + H+ <=> 3-(2,3-Dihydroxyphenyl)propanoate + H2O + NAD+ (R06786, EC 1.14.13.127). Catalysed by 3-(3-hydroxy-phenyl)propionate hydroxylase: KGD84_14560.
- Phenylpropanoate <=> cis-3-(Carboxy-ethyl)-3,5-cyclo-hexadiene-1,2-diol. Phenylpropanoate + Oxygen + NADH + H+ <=> cis-3-(Carboxy-ethyl)-3,5-cyclo-hexadiene-1,2-diol + NAD+ (R06782, EC 1.14.12.19). Catalysed by 3-phenylpropionate/trans-cinnamate dioxygenase ferredoxin component: KGD84_10465.
- 4-Chlorocatechol <=> 5-Chloro-2-hydroxymuconic semialdehyde. 4-Chlorocatechol + Oxygen <=> 5-Chloro-2-hydroxymuconic semialdehyde (R05406, EC 1.13.11.2). Catalysed by catechol 2,3-dioxygenase: KGD84_19450.
- cis-2-Chloro-4-carboxymethylenebut-2-en-1,4-olide <=> 2-Chloromaleylacetate. cis-2-Chloro-4-carboxymethylenebut-2-en-1,4-olide + H2O <=> 2-Chloromaleylacetate (R05511, EC 3.1.1.45). Catalysed by carboxymethylenebutenolidase: KGD84_29110.
- trans-4-Carboxymethylenebut-2-en-4-olide <=> 2-Maleylacetate. trans-4-Carboxymethylenebut-2-en-4-olide + H2O <=> 2-Maleylacetate (R06838, EC 3.1.1.45). Catalysed by carboxymethylenebutenolidase: KGD84_29110.
- Urea-1-carboxylate <=> CO2. Urea-1-carboxylate + H2O <=> 2 CO2 + 2 Ammonia (R00005, EC 3.5.1.54). Catalysed by allophanate hydrolase: atzF (KGD84_30230).
- 2,5-Dichloro-carboxymethylenebut-2-en-4-olide <=> 2,5-Dichloro-4-oxohex-2-enedioate. 2,5-Dichloro-carboxymethylenebut-2-en-4-olide + H2O <=> 2,5-Dichloro-4-oxohex-2-enedioate (R06835, EC 3.1.1.45). Catalysed by carboxymethylenebutenolidase: KGD84_29110.
- 4-Hydroxyphenacyl alcohol <=> 4-Hydroxybenzoate. 4-Hydroxyphenacyl alcohol + Oxygen <=> 4-Hydroxybenzoate + Formate (R01305, EC 1.13.11.41). Catalysed by 2,4'-dihydroxyacetophenone dioxygenase: KGD84_03360.
- 1-Hydroxymethylnaphthalene <=> 1-Naphthaldehyde. 1-Hydroxymethylnaphthalene + NAD+ <=> 1-Naphthaldehyde + NADH + H+ (R06917, EC 1.1.1.1). Catalysed by S-(hydroxymethyl)glutathione dehydrogenase / alcohol dehydrogenase: KGD84_07335, KGD84_16565; alcohol dehydrogenase, propanol-preferring: KGD84_19300, KGD84_22055.
- (2-Naphthyl)methanol <=> 2-Naphthaldehyde. (2-Naphthyl)methanol + NAD+ <=> 2-Naphthaldehyde + NADH + H+ (R06927, EC 1.1.1.1). Catalysed by S-(hydroxymethyl)glutathione dehydrogenase / alcohol dehydrogenase: KGD84_07335, KGD84_16565; alcohol dehydrogenase, propanol-preferring: KGD84_19300, KGD84_22055.
- 2-Phenylacetamide <=> Phenylacetic acid. 2-Phenylacetamide + H2O <=> Phenylacetic acid + Ammonia (R02540, EC 3.5.1.4). Catalysed by amidase: KGD84_00315, KGD84_07835, KGD84_15400.
- Benzamide <=> Benzoate. Benzamide + H2O <=> Benzoate + Ammonia (R05590, EC 3.5.1.4). Catalysed by amidase: KGD84_00315, KGD84_07835, KGD84_15400.
- 5-Fluoromuconolactone <=> 2-Maleylacetate. 5-Fluoromuconolactone + H2O <=> 2-Maleylacetate + Hydrofluoric acid (R08120, EC 3.1.1.45). Catalysed by carboxymethylenebutenolidase: KGD84_29110.
- 4-Fluoromuconolactone <=> 2-Maleylacetate. 4-Fluoromuconolactone + H2O <=> 2-Maleylacetate + Hydrofluoric acid (R08121, EC 3.1.1.45). Catalysed by carboxymethylenebutenolidase: KGD84_29110.
- L-Fucono-1,5-lactone <=> L-Fuconate. L-Fucono-1,5-lactone + H2O <=> L-Fuconate (R10689, EC 3.1.1.120). Catalysed by L-fucono-1,5-lactonase: KGD84_17050.
- 2,3,5-Trichlorodienelactone <=> 2,3,5-Trichloromaleylacetate. 2,3,5-Trichlorodienelactone + H2O <=> 2,3,5-Trichloromaleylacetate (R09136, EC 3.1.1.45). Catalysed by carboxymethylenebutenolidase: KGD84_29110.
- 3-Chloro-2-methyldienelactone <=> 3-Chloro-2-methylmaleylacetate. 3-Chloro-2-methyldienelactone + H2O <=> 3-Chloro-2-methylmaleylacetate (R09220, EC 3.1.1.45). Catalysed by carboxymethylenebutenolidase: KGD84_29110.
- 2-Chloro-5-methyl-cis-dienelactone <=> 2-Chloro-5-methylmaleylacetate. 2-Chloro-5-methyl-cis-dienelactone + H2O <=> 2-Chloro-5-methylmaleylacetate (R09222, EC 3.1.1.45). Catalysed by carboxymethylenebutenolidase: KGD84_29110.
- 1D-chiro-Inositol <=> 1-Keto-D-chiro-inositol. 1D-chiro-Inositol + NAD+ <=> 1-Keto-D-chiro-inositol + NADH + H+ (R09951, EC 1.1.1.369). Catalysed by myo-inositol 2-dehydrogenase / D-chiro-inositol 1-dehydrogenase: KGD84_18260.
- Methanesulfonic acid <=> Sulfite. Methanesulfonic acid + Reduced FMN + Oxygen <=> FMN + Sulfite + H2O + Formaldehyde (R10206, EC 1.14.14.34, 1.14.14.5). Catalysed by FMN reductase: KGD84_05970, KGD84_13715, KGD84_21750; alkanesulfonate monooxygenase: KGD84_21640, KGD84_21645.
- 2-Aminoethylphosphonate <=> Phosphonoacetaldehyde. 2-Aminoethylphosphonate + Oxygen + H2O <=> Phosphonoacetaldehyde + Ammonia + Hydrogen peroxide (R13389, EC 1.5.3.27). Catalysed by 2-(methylaminoethyl)phosphonate oxidase: KGD84_05375.
- 3,24-Dioxocholest-4-en-26-oyl-CoA <=> 3-Oxochol-4-en-24-oyl-CoA. 3,24-Dioxocholest-4-en-26-oyl-CoA + CoA <=> 3-Oxochol-4-en-24-oyl-CoA + Propanoyl-CoA (R13467, EC 2.3.1.16). Catalysed by acetyl-CoA acyltransferase: KGD84_03875, KGD84_11215, KGD84_13135.
- 3,22-Dioxochol-4-en-24-oyl-CoA <=> 3-Oxopregnene-20-carboxyl-CoA. 3,22-Dioxochol-4-en-24-oyl-CoA + CoA <=> 3-Oxopregnene-20-carboxyl-CoA + Acetyl-CoA (R13471, EC 2.3.1.16). Catalysed by acetyl-CoA acyltransferase: KGD84_03875, KGD84_11215, KGD84_13135.
- 3-[(3aS,4S,5R,7aS)-5-Hydroxy-7a-methyl-1-oxooctahydro-1H-inden-4-yl]-3-oxopropanoyl-CoA <=> (3aS,4S,5R,7aS)-5-Hydroxy-7a-methyl-1-oxooctahydro-1H-indene-4-carboxyl-CoA + Acetyl-CoA. 3-[(3aS,4S,5R,7aS)-5-Hydroxy-7a-methyl-1-oxooctahydro-1H-inden-4-yl]-3-oxopropanoyl-CoA + CoA <=> (3aS,4S,5R,7aS)-5-Hydroxy-7a-methyl-1-oxooctahydro-1H-indene-4-carboxyl-CoA + Acetyl-CoA (R13479, EC 2.3.1.16). Catalysed by acetyl-CoA acyltransferase: KGD84_03875, KGD84_11215, KGD84_13135.
- 9-Carboxy-6-methyl-3,7-dioxononanoyl-CoA <=> 7-Carboxy-4-methyl-5-oxoheptanoyl-CoA. 9-Carboxy-6-methyl-3,7-dioxononanoyl-CoA + CoA <=> 7-Carboxy-4-methyl-5-oxoheptanoyl-CoA + Acetyl-CoA (R13483, EC 2.3.1.16). Catalysed by acetyl-CoA acyltransferase: KGD84_03875, KGD84_11215, KGD84_13135.
- Guanidine <=> Carboxyguanidine. ATP + Guanidine + HCO3- <=> ADP + Orthophosphate + Carboxyguanidine (R13626, EC 6.3.4.26). Catalysed by urea/guanidine carboxylase: uca (KGD84_30235).

## Other genes on the map
- KGD84_27540: CoA transferase [K01796; EC 5.1.99.4]
- KGD84_18095: glucose 1-dehydrogenase [K22969; EC 1.1.1.47]

## Modules complete in this genome
- Ectoine biosynthesis, aspartate => ectoine (M00033)
- Pentose phosphate pathway (Pentose phosphate cycle) (M00004)
- Pentose phosphate pathway, oxidative phase, glucose-6P => ribulose-5P (M00006)
- Pentose phosphate pathway, non-oxidative phase, fructose-6P => ribose-5P (M00007)
- Entner-Doudoroff pathway, glucose-6P => glyceraldehyde-3P + pyruvate (M00008)
- Dissimilatory nitrate reduction, nitrate => ammonia (M00530)
- Phosphate acetyltransferase-acetate kinase pathway, acetyl-CoA => acetate (M00579)
- CAM (Crassulacean acid metabolism), dark (M00168)

## Related pathways
- Glycolysis / Gluconeogenesis; Citrate cycle (TCA cycle); Pentose phosphate pathway; Fructose and mannose metabolism; Ascorbate and aldarate metabolism; Purine metabolism; Glycine, serine and threonine metabolism; Lysine biosynthesis; Lysine degradation; Tyrosine metabolism; Phenylalanine metabolism; Chlorocyclohexane and chlorobenzene degradation; Benzoate degradation; Fluorobenzoate degradation; Inositol phosphate metabolism; Pyruvate metabolism; Dioxin degradation; Xylene degradation; Toluene degradation; Chloroalkane and chloroalkene degradation; Naphthalene degradation; Aminobenzoate degradation; Glyoxylate and dicarboxylate metabolism; Nitrotoluene degradation; Styrene degradation; Methane metabolism; Carbon fixation by Calvin cycle; Other carbon fixation pathways; Vitamin B6 metabolism; Nicotinate and nicotinamide metabolism; Atrazine degradation; Limonene degradation; Pinene, camphor and geraniol degradation; Nitrogen metabolism; Sulfur metabolism; Caprolactam degradation
